One subsystem of Model Exported from COBRA Toolbox (emilpaulitz/PCM), a genome-scale metabolic model of an organism or community that the file does not name: 5 reactions and 4 genes.

1. rxn07654
   O2, oxygen + (9Z,12Z,15Z)-Octadecatrienoic acid -> 9(S)-HPOT  (chloroplast)
   Genes: ATShahdara_1G60220
   Note: Imported from aragem model, gpr from Uniprot

2. rxn07655
   9(S)-HPOT -> H2O, water + 9,10-EOT  (chloroplast)
   Genes: ATShahdara_5G41770

3. (reversible)
   H2O, water + 9,10-EOT -> 9(S)-HPOT  (chloroplast)
   Genes: ATShahdara_5G41770

4. rxn07654
   O2, oxygen + (9Z,12Z,15Z)-Octadecatrienoic acid -> 9(S)-HPOT  (chloroplast)
   Genes: ATShahdara_1G64860
   Note: Imported from aragem model, gpr from Uniprot

5. rxn07654
   O2, oxygen + (9Z,12Z,15Z)-Octadecatrienoic acid -> 9(S)-HPOT  (chloroplast)
   Genes: ATShahdara_3G41560
   Note: Imported from aragem model, gpr from Uniprot

Subsystem: alpha-Linolenic acid metabolism